Cardiolipin Biosynthesis CL(a-13:0/18:2(9Z,11Z)/i-15:0/i-18:0)[rac] (SMP0406698)

Organism: Mus musculus
Category: Metabolite Pathway / Metabolic

Description
Cardiolipin (CL) is an important component of the inner mitochondrial membrane where it constitutes about 20% of the total lipid composition. It is essential for the optimal function of numerous enzymes that are involved in mitochondrial energy metabolism (Wikipedia). Cardiolipin biosynthesis occurs mainly in the mitochondria, but there also exists an alternative synthesis route for CDP-diacylglycerol that takes place in the endoplasmic reticulum. This second route may supplement this pathway. All membrane-localized enzymes are coloured dark green in the image. First, dihydroxyacetone phosphate (or glycerone phosphate) from glycolysis is used by the cytosolic enzyme glycerol-3-phosphate dehydrogenase [NAD(+)] to synthesize sn-glycerol 3-phosphate. Second, the mitochondrial outer membrane enzyme glycerol-3-phosphate acyltransferase esterifies an acyl-group to the sn-1 position of sn-glycerol 3-phosphate to form 1-acyl-sn-glycerol 3-phosphate (lysophosphatidic acid or LPA). Third, the enzyme 1-acyl-sn-glycerol-3-phosphate acyltransferase converts LPA into phosphatidic acid (PA or 1,2-diacyl-sn-glycerol 3-phosphate) by esterifying an acyl-group to the sn-2 position of the glycerol backbone. PA is then transferred to the inner mitochondrial membrane to continue cardiolipin synthesis. Fourth, magnesium-dependent phosphatidate cytidylyltransferase catalyzes the conversion of PA into CDP-diacylglycerol. Fifth, CDP-diacylglycerol--glycerol-3-phosphate 3-phosphatidyltransferase synthesizes phosphatidylglycerophosphate (PGP). Sixth, phosphatidylglycerophosphatase and protein-tyrosine phosphatase dephosphorylates PGP to form phosphatidylglycerol (PG). Last, cardiolipin synthase catalyzes the synthesis of cardiolipin by transferring a phosphatidyl group from a second CDP-diacylglycerol to PG. It requires a divalent metal cation cofactor.

References
PMID 3027100, PMID 3755721, PMID 3015943, PMID 1721057, PMID 16682971, PMID 16141072